Pathway: Biosynthesis of cofactors - Canis lupus dingo (dingo)
KEGG pathway clud01240
Organism: Canis lupus dingo (dingo) (Eukaryotes > Animals > Mammals > Carnivora)
Projected from a reference pathway through KEGG orthologs, so not all of it need apply to this organism.
Class: Pathway map

Heme biosynthesis, animals and fungi, glycine => heme (module M00868, complete in this genome)
Step 1: Glycine => 5-Aminolevulinate. Succinyl-CoA + Glycine <=> 5-Aminolevulinate + CoA + CO2 (R00830, EC 2.3.1.37). Catalysed by 5-aminolevulinate synthase: ALAS1 (112665874), ALAS2 (112673052).
Step 2: 5-Aminolevulinate => Porphobilinogen. 2 5-Aminolevulinate <=> Porphobilinogen + 2 H2O (R00036, EC 4.2.1.24). Catalysed by porphobilinogen synthase: ALAD (112649834).
Step 3: Porphobilinogen => Hydroxymethylbilane. 4 Porphobilinogen + H2O <=> Hydroxymethylbilane + 4 Ammonia (R00084, EC 2.5.1.61). Catalysed by hydroxymethylbilane synthase: HMBS (112671217).
Step 4: Hydroxymethylbilane => Uroporphyrinogen III. Hydroxymethylbilane <=> Uroporphyrinogen III + H2O (R03165, EC 4.2.1.75). Catalysed by uroporphyrinogen-III synthase: UROS (112672490).
Step 5: Uroporphyrinogen III => Coproporphyrinogen III. Uroporphyrinogen III <=> Coproporphyrinogen III + 4 CO2 (R03197, EC 4.1.1.37). Catalysed by uroporphyrinogen decarboxylase: UROD (112642589).
Step 6: Coproporphyrinogen III => Protoporphyrinogen IX. Coproporphyrinogen III + Oxygen <=> Protoporphyrinogen IX + 2 CO2 + 2 H2O (R03220, EC 1.3.3.3). Catalysed by coproporphyrinogen III oxidase: CPOX (112640578).
Step 7: Protoporphyrinogen IX => Protoporphyrin. Protoporphyrinogen IX + 3 Oxygen <=> Protoporphyrin + 3 Hydrogen peroxide (R03222, EC 1.3.3.4). Catalysed by protoporphyrinogen/coproporphyrinogen III oxidase: PPOX (112643023).
Step 8: Protoporphyrin => Heme. Protoporphyrin + Fe2+ <=> Heme + 2 H+ (R00310, EC 4.98.1.1). Catalysed by protoporphyrin/coproporphyrin ferrochelatase: FECH (112644071).

NAD biosynthesis, tryptophan => quinolinate => NAD (module M00912, complete in this genome)
Step 1: L-Tryptophan => L-Formylkynurenine. L-Tryptophan + Oxygen <=> L-Formylkynurenine (R00678, EC 1.13.11.11, 1.13.11.52). Catalysed by tryptophan 2,3-dioxygenase: TDO2 (112654607); indoleamine 2,3-dioxygenase: IDO1 (112653230), IDO2 (112653288).
Step 2: L-Formylkynurenine => L-Kynurenine. L-Formylkynurenine + H2O <=> Formate + L-Kynurenine (R01959, EC 3.5.1.9). Catalysed by arylformamidase: AFMID (112672869).
Step 3: L-Kynurenine => 3-Hydroxy-L-kynurenine. L-Kynurenine + Oxygen + NADPH + H+ <=> 3-Hydroxy-L-kynurenine + NADP+ + H2O (R01960, EC 1.14.13.9). Catalysed by kynurenine 3-monooxygenase: KMO (112648722).
Step 4: 3-Hydroxy-L-kynurenine => 3-Hydroxyanthranilate. 3-Hydroxy-L-kynurenine + H2O <=> 3-Hydroxyanthranilate + L-Alanine (R02668, EC 3.7.1.3). Catalysed by kynureninase: KYNU (112649123).
Step 5: 3-Hydroxyanthranilate => 2-Amino-3-carboxymuconate semialdehyde. 3-Hydroxyanthranilate + Oxygen <=> 2-Amino-3-carboxymuconate semialdehyde (R02665, EC 1.13.11.6). Catalysed by 3-hydroxyanthranilate 3,4-dioxygenase: HAAO (112671133).
Step 6: 2-Amino-3-carboxymuconate semialdehyde => Quinolinate. Quinolinate + H2O <=> 2-Amino-3-carboxymuconate semialdehyde (R04293). Non-enzymatic.
Step 7: Quinolinate => Nicotinate D-ribonucleotide. Nicotinate D-ribonucleotide + Diphosphate + CO2 <=> Quinolinate + 5-Phospho-alpha-D-ribose 1-diphosphate (R03348, EC 2.4.2.19). Catalysed by nicotinate-nucleotide pyrophosphorylase (carboxylating): QPRT (112640081).
Step 8: Nicotinate D-ribonucleotide => Deamino-NAD+. ATP + Nicotinate D-ribonucleotide <=> Diphosphate + Deamino-NAD+ (R03005, EC 2.7.7.1, 2.7.7.18). Catalysed by nicotinamide mononucleotide adenylyltransferase: NMNAT1 (112646868), NMNAT2 (112648482), NMNAT3 (112660991).
Step 9: Deamino-NAD+ => NAD+. ATP + Deamino-NAD+ + L-Glutamine + H2O <=> AMP + Diphosphate + NAD+ + L-Glutamate (R00257, EC 6.3.5.1). Catalysed by NAD+ synthase (glutamine-hydrolysing): NADSYN1 (112663201).

Ubiquinone biosynthesis, eukaryotes, 4-hydroxybenzoate + polyprenyl-PP => ubiquinone (module M00128, complete in this genome)
Step 1: 4-Hydroxybenzoate + all-trans-Polyprenyl diphosphate => 4-Hydroxy-3-polyprenylbenzoate. all-trans-Polyprenyl diphosphate + 4-Hydroxybenzoate <=> 4-Hydroxy-3-polyprenylbenzoate + Diphosphate (R05000, EC 2.5.1.39). Catalysed by 4-hydroxybenzoate polyprenyltransferase: COQ2 (112646180).
Step 2: 4-Hydroxy-3-polyprenylbenzoate => 3,4-Dihydroxy-5-polyprenylbenzoate. 4-Hydroxy-3-polyprenylbenzoate + 2 Reduced [2Fe-2S] ferredoxin + Oxygen + 2 H+ <=> 3,4-Dihydroxy-5-polyprenylbenzoate + 2 Oxidized [2Fe-2S] ferredoxin + H2O (R08770, EC 1.14.15.45). Catalysed by 4-hydroxy-3-polyprenylbenzoate 5-hydroxylase / 2-methoxy-6-polyprenylphenol 4-hydroxylase: COQ6 (112657223).
Step 3: 3,4-Dihydroxy-5-polyprenylbenzoate => 3-Methoxy-4-hydroxy-5-polyprenylbenzoate. 3,4-Dihydroxy-5-polyprenylbenzoate + S-Adenosyl-L-methionine <=> 3-Methoxy-4-hydroxy-5-polyprenylbenzoate + S-Adenosyl-L-homocysteine (R08771, EC 2.1.1.114). Catalysed by polyprenyldihydroxybenzoate methyltransferase / 3-demethylubiquinol 3-O-methyltransferase: COQ3 (112658653).
Step 4: 3-Methoxy-4-hydroxy-5-polyprenylbenzoate => 2-Polyprenyl-6-methoxyphenol. 3-Methoxy-4-hydroxy-5-polyprenylbenzoate <=> 2-Polyprenyl-6-methoxyphenol + CO2 (R08772, EC 4.1.1.130). Catalysed by 4-hydroxy-3-methoxy-5-polyprenylbenzoate decarboxylase: COQ4 (112677270).
Step 5: 2-Polyprenyl-6-methoxyphenol => 2-Methoxy-6-all-trans-polyprenyl-1,4-benzoquinol. 2-Polyprenyl-6-methoxyphenol + 2 Reduced [2Fe-2S] ferredoxin + Oxygen + 2 H+ <=> 2-Methoxy-6-all-trans-polyprenyl-1,4-benzoquinol + 2 Oxidized [2Fe-2S] ferredoxin + H2O (R13426, EC 1.14.15.46). Catalysed by 4-hydroxy-3-polyprenylbenzoate 5-hydroxylase / 2-methoxy-6-polyprenylphenol 4-hydroxylase: COQ6.
Step 6: 2-Methoxy-6-all-trans-polyprenyl-1,4-benzoquinol => 5-Methoxy-2-methyl-3-(all-trans-polyprenyl)benzene-1,4-diol. S-Adenosyl-L-methionine + 2-Methoxy-6-all-trans-polyprenyl-1,4-benzoquinol <=> S-Adenosyl-L-homocysteine + 5-Methoxy-2-methyl-3-(all-trans-polyprenyl)benzene-1,4-diol (R09737, EC 2.1.1.201). Catalysed by 2-methoxy-6-polyprenyl-1,4-benzoquinol methylase: COQ5 (112676671).
Step 7: 5-Methoxy-2-methyl-3-(all-trans-polyprenyl)benzene-1,4-diol => 2-Polyprenyl-3-methyl-6-methoxy-1,4-benzoquinone. Reaction R13456. No gene is listed for this step.
Step 8: 2-Polyprenyl-3-methyl-6-methoxy-1,4-benzoquinone => 2-Polyprenyl-3-methyl-5-hydroxy-6-methoxy-1,4-benzoquinone. 2-Polyprenyl-3-methyl-6-methoxy-1,4-benzoquinone + NADH + Oxygen <=> 2-Polyprenyl-3-methyl-5-hydroxy-6-methoxy-1,4-benzoquinone + NAD+ + H2O (R13408, EC 1.14.13.253). Catalysed by 3-demethoxyubiquinone 3-hydroxylase (NADH): COQ7 (112640315).
Step 9: 2-Polyprenyl-3-methyl-5-hydroxy-6-methoxy-1,4-benzoquinone => Ubiquinone. 2-Polyprenyl-3-methyl-5-hydroxy-6-methoxy-1,4-benzoquinone + S-Adenosyl-L-methionine <=> Ubiquinone + S-Adenosyl-L-homocysteine (R08781, EC 2.1.1.64). Catalysed by polyprenyldihydroxybenzoate methyltransferase / 3-demethylubiquinol 3-O-methyltransferase: COQ3.

Ascorbate biosynthesis, animals, glucose-1P => ascorbate (module M00129, complete in this genome)
Step 1: D-Glucose 1-phosphate => UDP-glucose. UTP + D-Glucose 1-phosphate <=> Diphosphate + UDP-glucose (R00289, EC 2.7.7.9). Catalysed by UTP--glucose-1-phosphate uridylyltransferase: UGP2 (112673517).
Step 2: UDP-glucose => UDP-glucuronate. UDP-glucose + H2O + 2 NAD+ <=> UDP-glucuronate + 2 NADH + 2 H+ (R00286, EC 1.1.1.22). Catalysed by UDPglucose 6-dehydrogenase: UGDH (112653136).
Step 3: UDP-glucuronate => beta-D-Glucuronoside. UDP-glucuronate + ROH <=> UDP + beta-D-Glucuronoside (R01383, EC 2.4.1.17). Catalysed by glucuronosyltransferase: 112642630, 112652194, 112652195, 112652196, 112652197, 112652247, 112669926, 112670065, 125752150.
Step 4: beta-D-Glucuronoside => D-Glucuronate. H2O + beta-D-Glucuronoside <=> D-Glucuronate + Alcohol (R01478, EC 3.2.1.31). Catalysed by beta-glucuronidase: GUSB (112646083).
Step 5: D-Glucuronate => L-Gulonate. L-Gulonate + NADP+ <=> D-Glucuronate + NADPH + H+ (R01481, EC 1.1.1.2). Catalysed by alcohol dehydrogenase (NADP+): 112652105, AKR1A1 (118350721).
Step 6: L-Gulonate => L-Gulono-1,4-lactone. L-Gulono-1,4-lactone + H2O <=> L-Gulonate (R02933, EC 3.1.1.17). Catalysed by gluconolactonase: RGN (112673256).
Step 7: L-Gulono-1,4-lactone => Ascorbate. L-Gulono-1,4-lactone + Oxygen <=> L-xylo-Hexulonolactone + Hydrogen peroxide (R03184, EC 1.1.3.8). Catalysed by L-gulonolactone oxidase: 112670206. Then: Ascorbate <=> L-xylo-Hexulonolactone (R00647). Non-enzymatic. Alternatively: L-Gulono-1,4-lactone + Oxygen <=> Ascorbate + Hydrogen peroxide (R10053, EC 1.1.3.8). Catalysed by L-gulonolactone oxidase: 112670206.

Adenine ribonucleotide biosynthesis, IMP => ADP,ATP (module M00049, complete in this genome)
Step 1: IMP => N6-(1,2-Dicarboxyethyl)-AMP. GTP + IMP + L-Aspartate <=> GDP + Orthophosphate + N6-(1,2-Dicarboxyethyl)-AMP (R01135, EC 6.3.4.4). Catalysed by adenylosuccinate synthase: ADSS2 (112648757), ADSS1 (112658032).
Step 2: N6-(1,2-Dicarboxyethyl)-AMP => AMP. N6-(1,2-Dicarboxyethyl)-AMP <=> Fumarate + AMP (R01083, EC 4.3.2.2). Catalysed by adenylosuccinate lyase: ADSL (112667437).
Step 3: AMP => ADP. ATP + AMP <=> 2 ADP (R00127, EC 2.7.4.3). Catalysed by adenylate kinase: AK5 (112641025), 112643220, AK4 (112647174), AK7 (112657115), AK2 (112660013), 112666378, AK1 (112677251), AK8 (112677369); adenylate kinase: AK6 (112660180), 112667749; adenylate/nucleoside-diphosphate kinase: AK9 (112658436). Alternatively: Nucleoside triphosphate + AMP <=> NDP + ADP (R00333, EC 2.7.4.10). Catalysed by nucleoside-triphosphate--adenylate kinase: AK3 (112644811), 112648104, 112652959, 112659678, 112665593, 118355798, 125755816.
Step 4: ADP => ATP. ATP + NDP <=> ADP + Nucleoside triphosphate (R00331, EC 2.7.4.6). Catalysed by nucleoside-diphosphate kinase: NME4 (112640635), 112641977, 112645653, 112646098, 112655276, 112655277, 112657178, NME7 (112663030), NME6 (112665736), 112667415, 112678922, NME3 (112679146); adenylate/nucleoside-diphosphate kinase: AK9.

Pyrimidine ribonucleotide biosynthesis, UMP => UDP/UTP,CDP/CTP (module M00052, complete in this genome)
Step 1: UMP <=> UDP. ATP + UMP <=> ADP + UDP (R00158, EC 2.7.4.14). Catalysed by UMP-CMP kinase: CMPK1 (112642520); UMP-CMP kinase 2, mitochondrial: CMPK2 (112664891).
Step 2: UDP <=> UTP. ATP + UDP <=> ADP + UTP (R00156, EC 2.7.4.6). Catalysed by nucleoside-diphosphate kinase: NME4, 112641977, 112645653, 112646098, 112655276, 112655277, 112657178, NME7, NME6, 112667415, 112678922, NME3; adenylate/nucleoside-diphosphate kinase: AK9.
Step 3: UTP => CTP. ATP + UTP + Ammonia <=> ADP + Orthophosphate + CTP (R00571, EC 6.3.4.2). Catalysed by CTP synthase: CTPS1 (112642288), CTPS2 (112653299). Alternatively: ATP + UTP + L-Glutamine + H2O <=> ADP + Orthophosphate + CTP + L-Glutamate (R00573, EC 6.3.4.2). Catalysed by CTP synthase: CTPS1, CTPS2.
Step 4: CTP <=> CDP. ATP + CDP <=> ADP + CTP (R00570, EC 2.7.4.6). Catalysed by nucleoside-diphosphate kinase: NME4, 112641977, 112645653, 112646098, 112655276, 112655277, 112657178, NME7, NME6, 112667415, 112678922, NME3; adenylate/nucleoside-diphosphate kinase: AK9.

C1-unit interconversion, eukaryotes (module M00141, complete in this genome)
Step 1: Tetrahydrofolate => 5,10-Methylenetetrahydrofolate. 5,10-Methylenetetrahydrofolate + Glycine + H2O <=> Tetrahydrofolate + L-Serine (R00945, EC 2.1.2.1). Catalysed by glycine hydroxymethyltransferase: SHMT1 (112647265), SHMT2 (112677986).
Step 2: 5,10-Methylenetetrahydrofolate <=> 5,10-Methenyltetrahydrofolate. 5,10-Methylenetetrahydrofolate + NADP+ <=> 5,10-Methenyltetrahydrofolate + NADPH (R01220, EC 1.5.1.5). Catalysed by methylenetetrahydrofolate dehydrogenase (NADP+) / methenyltetrahydrofolate cyclohydrolase / formyltetrahydrofolate synthetase: MTHFD1 (112657526). Alternatively: 5,10-Methylenetetrahydrofolate + NAD+ <=> 5,10-Methenyltetrahydrofolate + NADH (R01218, EC 1.5.1.15). Catalysed by methylenetetrahydrofolate dehydrogenase(NAD+) / 5,10-methenyltetrahydrofolate cyclohydrolase: MTHFD2L (112652348), MTHFD2 (112664237).
Step 3: 5,10-Methenyltetrahydrofolate <=> 10-Formyltetrahydrofolate. 5,10-Methenyltetrahydrofolate + H2O <=> 10-Formyltetrahydrofolate + H+ (R01655, EC 3.5.4.9). Catalysed by methylenetetrahydrofolate dehydrogenase (NADP+) / methenyltetrahydrofolate cyclohydrolase / formyltetrahydrofolate synthetase: MTHFD1; methylenetetrahydrofolate dehydrogenase(NAD+) / 5,10-methenyltetrahydrofolate cyclohydrolase: MTHFD2L, MTHFD2.
Step 4: 10-Formyltetrahydrofolate => Tetrahydrofolate. Tetrahydrofolate + Formate + ATP <=> ADP + Orthophosphate + 10-Formyltetrahydrofolate (R00943, EC 6.3.4.3). Catalysed by methylenetetrahydrofolate dehydrogenase (NADP+) / methenyltetrahydrofolate cyclohydrolase / formyltetrahydrofolate synthetase: MTHFD1; monofunctional C1-tetrahydrofolate synthase, mitochondrial: MTHFD1L (112644303).

Coenzyme A biosynthesis, pantothenate => CoA (module M00120, complete in this genome)
Step 1: Pantothenate => D-4'-Phosphopantothenate. ATP + Pantothenate <=> ADP + D-4'-Phosphopantothenate (R03018, EC 2.7.1.33). Catalysed by type II pantothenate kinase: PANK3 (112651463), PANK1 (112672034), PANK2 (112673647).
Step 2: D-4'-Phosphopantothenate => (R)-4'-Phosphopantothenoyl-L-cysteine. ATP + D-4'-Phosphopantothenate + L-Cysteine <=> AMP + Diphosphate + (R)-4'-Phosphopantothenoyl-L-cysteine (R04230, EC 6.3.2.51). Catalysed by phosphopantothenate---cysteine ligase (ATP): PPCS (112642265).
Step 3: (R)-4'-Phosphopantothenoyl-L-cysteine => Pantetheine 4'-phosphate. (R)-4'-Phosphopantothenoyl-L-cysteine <=> Pantetheine 4'-phosphate + CO2 (R03269, EC 4.1.1.36). Catalysed by phosphopantothenoylcysteine decarboxylase: PPCDC (112675568).
Step 4: Pantetheine 4'-phosphate => Dephospho-CoA. ATP + Pantetheine 4'-phosphate <=> Diphosphate + Dephospho-CoA (R03035, EC 2.7.7.3). Catalysed by phosphopantetheine adenylyltransferase / dephospho-CoA kinase: COASY (112655381).
Step 5: Dephospho-CoA => CoA. ATP + Dephospho-CoA <=> ADP + CoA (R00130, EC 2.7.1.24). Catalysed by phosphopantetheine adenylyltransferase / dephospho-CoA kinase: COASY.

Molybdenum cofactor biosynthesis, GTP => molybdenum cofactor (module M00880, complete in this genome)
Step 1: GTP => (8S)-3',8-Cyclo-7,8-dihydroguanosine 5'-triphosphate. GTP + S-Adenosyl-L-methionine + Reduced acceptor <=> (8S)-3',8-Cyclo-7,8-dihydroguanosine 5'-triphosphate + 5'-Deoxyadenosine + L-Methionine + Acceptor (R09394, EC 4.1.99.22). Catalysed by GTP 3',8-cyclase / cyclic pyranopterin monophosphate synthase: MOCS1 (112641546).
Step 2: (8S)-3',8-Cyclo-7,8-dihydroguanosine 5'-triphosphate => Precursor Z. (8S)-3',8-Cyclo-7,8-dihydroguanosine 5'-triphosphate + H2O <=> Precursor Z + Diphosphate (R11372, EC 4.6.1.17). Catalysed by GTP 3',8-cyclase / cyclic pyranopterin monophosphate synthase: MOCS1.
Step 3: Precursor Z => Molybdopterin. Precursor Z + 2 Thiocarboxy-[sulfur-carrier protein] <=> Molybdopterin + 2 Sulfur-carrier protein (R09395, EC 2.8.1.12). Catalysed by molybdopterin synthase catalytic subunit: MOCS2 (112651979).
Step 4: Molybdopterin => Adenylated molybdopterin. ATP + Molybdopterin <=> Diphosphate + Adenylated molybdopterin (R09726, EC 2.7.7.75). Catalysed by gephyrin: GPHN (112658047).
Step 5: Adenylated molybdopterin => Molybdoenzyme molybdenum cofactor. Adenylated molybdopterin + Molybdate <=> Molybdoenzyme molybdenum cofactor + AMP + H2O (R09735, EC 2.10.1.1). Catalysed by gephyrin: GPHN.

Lipoic acid biosynthesis, animals and bacteria, octanoyl-ACP => dihydrolipoyl-H => dihydrolipoyl-E2 (module M00883, complete in this genome)
Step 1: Octanoyl-[acp] => [Glycine cleavage system H]-N6-octanoyl-L-lysine. Octanoyl-[acp] + Glycine cleavage system H <=> [Glycine cleavage system H]-N6-octanoyl-L-lysine + Acyl-carrier protein (R12428, EC 2.3.1.181). Catalysed by lipoyl(octanoyl) transferase 2: LIPT2 (112667425).
Step 2: [Glycine cleavage system H]-N6-octanoyl-L-lysine => Dihydrolipoylprotein. [Glycine cleavage system H]-N6-octanoyl-L-lysine + [Fe-S] cluster scaffold protein carrying a [4Fe-4S]2+ cluster + 2 S-Adenosyl-L-methionine + 2 Reduced [2Fe-2S] ferredoxin + 8 H+ <=> Dihydrolipoylprotein + [Fe-S] cluster scaffold protein + 2 Hydrogen sulfide + 4 Fe2+ + 2 L-Methionine + 2 5'-Deoxyadenosine + 2 Oxidized [2Fe-2S] ferredoxin (R12424, EC 2.8.1.8). Catalysed by lipoyl synthase: LIAS (112653090).
Step 3: Dihydrolipoylprotein => Enzyme N6-(dihydrolipoyl)lysine. Dihydrolipoylprotein + Lipoyl-carrier protein E2 <=> Glycine cleavage system H + Enzyme N6-(dihydrolipoyl)lysine (R12432, EC 2.3.1.204). Catalysed by lipoyltransferase 1: LIPT1 (112670529).

Glutathione biosynthesis, glutamate => glutathione (module M00118, complete in this genome)
Step 1: L-Glutamate => gamma-L-Glutamyl-L-cysteine. ATP + L-Glutamate + L-Cysteine <=> ADP + Orthophosphate + gamma-L-Glutamyl-L-cysteine (R00894, EC 6.3.2.2). Catalysed by glutamate---cysteine ligase catalytic subunit: GCLC (112641764); glutamate---cysteine ligase regulatory subunit: GCLM (112640843).
Step 2: gamma-L-Glutamyl-L-cysteine => Glutathione. ATP + gamma-L-Glutamyl-L-cysteine + Glycine <=> ADP + Orthophosphate + Glutathione (R00497, EC 6.3.2.3). Catalysed by glutathione synthase: GSS (112673855).

De novo pyrimidine biosynthesis, glutamine (+ PRPP) => UMP (module M00051, partly present)
Step 1: L-Glutamine => Carbamoyl phosphate. 2 ATP + L-Glutamine + HCO3- + H2O <=> 2 ADP + Orthophosphate + L-Glutamate + Carbamoyl phosphate (R00575, EC 6.3.5.5). Catalysed by carbamoyl-phosphate synthase / aspartate carbamoyltransferase / dihydroorotase: CAD (112664634).
Step 2: Carbamoyl phosphate => N-Carbamoyl-L-aspartate. Carbamoyl phosphate + L-Aspartate <=> Orthophosphate + N-Carbamoyl-L-aspartate (R01397, EC 2.1.3.2). Catalysed by carbamoyl-phosphate synthase / aspartate carbamoyltransferase / dihydroorotase: CAD.
Step 3: N-Carbamoyl-L-aspartate => (S)-Dihydroorotate. (S)-Dihydroorotate + H2O <=> N-Carbamoyl-L-aspartate (R01993, EC 3.5.2.3). Catalysed by carbamoyl-phosphate synthase / aspartate carbamoyltransferase / dihydroorotase: CAD.
Step 4: (S)-Dihydroorotate => Orotate. (S)-Dihydroorotate + Quinone <=> Orotate + Hydroquinone (R01868, EC 1.3.5.2). Catalysed by dihydroorotate dehydrogenase: DHODH (112646587).
Step 5: Orotate + 5-Phospho-alpha-D-ribose 1-diphosphate => Orotidine 5'-phosphate. Orotidine 5'-phosphate + Diphosphate <=> Orotate + 5-Phospho-alpha-D-ribose 1-diphosphate (R01870, EC 2.4.2.10). Catalysed by uridine monophosphate synthetase: UMPS (112676945).
Step 6: Orotidine 5'-phosphate => UMP. Orotidine 5'-phosphate <=> UMP + CO2 (R00965, EC 4.1.1.23). Catalysed by uridine monophosphate synthetase: UMPS.

Heme biosynthesis, bacteria, glutamyl-tRNA => coproporphyrin III => heme (module M00926, partly present)
Step 1: L-Glutamyl-tRNA(Glu) => (S)-4-Amino-5-oxopentanoate. Reaction R04109. No gene is listed for this step.
Step 2: (S)-4-Amino-5-oxopentanoate => 5-Aminolevulinate. Reaction R02272. No gene is listed for this step.
Step 3: 5-Aminolevulinate => Porphobilinogen. Reaction R00036 (ALAD), as in step 2 of module M00868.
Step 4: Porphobilinogen => Hydroxymethylbilane. Reaction R00084 (HMBS), as in step 3 of module M00868.
Step 5: Hydroxymethylbilane => Uroporphyrinogen III. Reaction R03165 (UROS), as in step 4 of module M00868.
Step 6: Uroporphyrinogen III => Coproporphyrinogen III. Reaction R03197 (UROD), as in step 5 of module M00868.
Step 7: Coproporphyrinogen III => Coproporphyrin III. Coproporphyrinogen III + 3 Oxygen <=> Coproporphyrin III + 3 Hydrogen peroxide (R04178, EC 1.3.3.15). Catalysed by protoporphyrinogen/coproporphyrinogen III oxidase: PPOX.
Step 8: Coproporphyrin III => Fe-coproporphyrin III. Fe-coproporphyrin III + 2 H+ <=> Coproporphyrin III + Fe2+ (R11329, EC 4.99.1.9). Catalysed by protoporphyrin/coproporphyrin ferrochelatase: FECH.
Step 9: Fe-coproporphyrin III => Heme. Reaction R11522. No gene is listed for this step.

NAD biosynthesis, aspartate => quinolinate => NAD (module M00115, partly present)
Step 1: L-Aspartate => Iminoaspartate. L-Aspartate + NAD+ <=> Iminoaspartate + NADH + H+ (R07410, EC 1.4.1.21). Catalysed by aspartate dehydrogenase: ASPDH (112645096). Alternatively: L-Aspartate + NADP+ <=> Iminoaspartate + NADPH + H+ (R07407, EC 1.4.1.21). Catalysed by aspartate dehydrogenase: ASPDH.
Step 2: Iminoaspartate => Quinolinate. Reaction R04292. No gene is listed for this step.
Step 3: Quinolinate => Nicotinate D-ribonucleotide. Reaction R03348 (QPRT), as in step 7 of module M00912.
Step 4: Nicotinate D-ribonucleotide => Deamino-NAD+. Reaction R03005 (NMNAT1, NMNAT2, NMNAT3), as in step 8 of module M00912.
Step 5: Deamino-NAD+ => NAD+. Reaction R00257 (NADSYN1), as in step 9 of module M00912.

Lipoic acid biosynthesis, plants and bacteria, octanoyl-ACP => dihydrolipoyl-E2/H (module M00881, partly present)
Step 1: Octanoyl-[acp] => [Lipoyl-carrier protein E2]-N6-octanoyl-L-lysine. Octanoyl-[acp] + Lipoyl-carrier protein E2 <=> [Lipoyl-carrier protein E2]-N6-octanoyl-L-lysine + Acyl-carrier protein (R12427, EC 2.3.1.181). Catalysed by lipoyltransferase 1: LIPT1.
Step 2: [Lipoyl-carrier protein E2]-N6-octanoyl-L-lysine => Enzyme N6-(dihydrolipoyl)lysine. [Lipoyl-carrier protein E2]-N6-octanoyl-L-lysine + [Fe-S] cluster scaffold protein carrying a [4Fe-4S]2+ cluster + 2 S-Adenosyl-L-methionine + 2 Reduced [2Fe-2S] ferredoxin + 8 H+ <=> Enzyme N6-(dihydrolipoyl)lysine + [Fe-S] cluster scaffold protein + 2 Hydrogen sulfide + 4 Fe2+ + 2 L-Methionine + 2 5'-Deoxyadenosine + 2 Oxidized [2Fe-2S] ferredoxin (R12423, EC 2.8.1.8). Catalysed by lipoyl synthase: LIAS.
Step 3: From the substrate of step 1: Octanoyl-[acp] => [Glycine cleavage system H]-N6-octanoyl-L-lysine. Reaction R12428 (LIPT2), as in step 1 of module M00883.
Step 4: [Glycine cleavage system H]-N6-octanoyl-L-lysine => Dihydrolipoylprotein. Reaction R12424 (LIAS), as in step 2 of module M00883.

Further reactions
- L-Glutamate => L-Glutamyl-tRNA(Glu). tRNA(Glu) + L-Glutamate + ATP <=> L-Glutamyl-tRNA(Glu) + Diphosphate + AMP (R05578, EC 6.1.1.17). Catalysed by glutamyl-tRNA synthetase: EARS2 (112640235); bifunctional glutamyl/prolyl-tRNA synthetase: EPRS1 (112643124).
- Malonyl-[acp] methyl ester => 3-Ketoglutaryl-[acp] methyl ester. Malonyl-[acp] methyl ester + Malonyl-[acyl-carrier protein] <=> 3-Ketoglutaryl-[acp] methyl ester + CO2 + Acyl-carrier protein (R10115, EC 2.3.1.179). Catalysed by 3-oxoacyl-[acyl-carrier-protein] synthase II: OXSM (112668637).
- Glutaryl-[acp] methyl ester => 3-Ketopimeloyl-[acp] methyl ester. Glutaryl-[acp] methyl ester + Malonyl-[acyl-carrier protein] <=> 3-Ketopimeloyl-[acp] methyl ester + CO2 + Acyl-carrier protein (R10119, EC 2.3.1.179). Catalysed by 3-oxoacyl-[acyl-carrier-protein] synthase II: OXSM.
- Riboflavin => FMN. ATP + Riboflavin <=> ADP + FMN (R00549, EC 2.7.1.26). Catalysed by riboflavin kinase: RFK (112644695).
- FMN => FAD. ATP + FMN <=> Diphosphate + FAD (R00161, EC 2.7.7.2). Catalysed by FAD synthetase: FLAD1 (112648953).
- 5-Methoxy-2-methyl-3-(all-trans-polyprenyl)benzene-1,4-diol => 3-Demethylubiquinol. 5-Methoxy-2-methyl-3-(all-trans-polyprenyl)benzene-1,4-diol + Reduced acceptor + Oxygen <=> 3-Demethylubiquinol + Acceptor + H2O (R12067, EC 1.14.99.60). Catalysed by 3-demethoxyubiquinol 3-hydroxylase: COQ7.
- Cob(II)yrinate a,c diamide => Adenosyl cobyrinate a,c diamide. 2 ATP + 2 Cob(II)yrinate a,c diamide + [Reduced NADPH---hemoprotein reductase] <=> 2 Triphosphate + 2 Adenosyl cobyrinate a,c diamide + [Oxidized NADPH---hemoprotein reductase] (R12184, EC 2.5.1.17). Catalysed by cob(I)alamin adenosyltransferase: MMAB (112676711).
- D-Fructose 6-phosphate => D-Mannose 6-phosphate. D-Mannose 6-phosphate <=> D-Fructose 6-phosphate (R00772, EC 5.3.1.8). Catalysed by mannose-6-phosphate isomerase: MPI (112675574).
- D-Mannose 6-phosphate <=> D-Mannose 1-phosphate (R01818, EC 5.4.2.8). Catalysed by phosphomannomutase: PMM2 (112640393), PMM1 (112667055).
- D-Mannose 1-phosphate => GDP-mannose. GTP + D-Mannose 1-phosphate <=> Diphosphate + GDP-mannose (R00885, EC 2.7.7.13). Catalysed by mannose-1-phosphate guanylyltransferase: GMPPA (112656422), GMPPB (112665796).
- Dihydropteroate => Dihydrofolate. ATP + Dihydropteroate + L-Glutamate <=> ADP + Orthophosphate + Dihydrofolate (R02237, EC 6.3.2.17). Catalysed by folylpolyglutamate synthase: FPGS (112677246).
- Dihydrofolate <=> Tetrahydrofolate. Tetrahydrofolate + NAD+ <=> Dihydrofolate + NADH + H+ (R00936, EC 1.5.1.3). Catalysed by dihydrofolate reductase: 112641868, 112642756, DHFR (112653421).
- Dihydrofolate <=> Tetrahydrofolate. Tetrahydrofolate + NADP+ <=> Dihydrofolate + NADPH + H+ (R00939, EC 1.5.1.3). Catalysed by dihydrofolate reductase: 112641868, 112642756, DHFR.
- 2-Oxo-3-hydroxy-4-phosphobutanoate <=> O-Phospho-4-hydroxy-L-threonine. O-Phospho-4-hydroxy-L-threonine + 2-Oxoglutarate <=> 2-Oxo-3-hydroxy-4-phosphobutanoate + L-Glutamate (R05085, EC 2.6.1.52). Catalysed by phosphoserine aminotransferase: 112644681.
- Pyridoxine phosphate => Pyridoxal phosphate. Pyridoxine phosphate + Oxygen <=> Hydrogen peroxide + Pyridoxal phosphate (R00278, EC 1.4.3.5). Catalysed by pyridoxamine 5'-phosphate oxidase: PNPO (112655602).
- Thiamin monophosphate => Thiamine. Thiamin monophosphate + H2O <=> Thiamine + Orthophosphate (R02135, EC 3.1.3.1). Catalysed by alkaline phosphatase: ALPL (112659997), ALPI (112670063).
- Thiamine => Thiamin diphosphate. ATP + Thiamine <=> AMP + Thiamin diphosphate (R00619, EC 2.7.6.2). Catalysed by thiamine pyrophosphokinase: TPK1 (112651064).
- L-Valine <=> 3-Methyl-2-oxobutanoic acid. L-Valine + 2-Oxoglutarate <=> 3-Methyl-2-oxobutanoic acid + L-Glutamate (R01214, EC 2.6.1.42). Catalysed by branched-chain amino acid aminotransferase: BCAT2 (112645184), BCAT1 (112665529).
- 3-Aminopropanal => beta-Alanine. 3-Aminopropanal + NAD+ + H2O <=> beta-Alanine + NADH + H+ (R00904, EC 1.2.1.3). Catalysed by aldehyde dehydrogenase (NAD+): ALDH16A1 (112645149), ALDH1B1 (112650106), ALDH2 (112676558).
- 7,8-Dihydroneopterin 3'-triphosphate => 7,8-Dihydroneopterin. 7,8-Dihydroneopterin 3'-triphosphate + 3 H2O <=> 7,8-Dihydroneopterin + 3 Orthophosphate (R04620, EC 3.1.3.1). Catalysed by alkaline phosphatase: ALPL, ALPI.
- Phylloquinol => Vitamin K1 epoxide. Gla protein + Vitamin K1 epoxide + H2O <=> Gla protein precursor + Phylloquinol + CO2 + Oxygen (R05144, EC 4.1.1.90). Catalysed by vitamin K-dependent gamma-carboxylase: GGCX (112664313).
- Vitamin K1 epoxide => Phylloquinone. Phylloquinone + Oxidized dithiothreitol + H2O <=> Vitamin K1 epoxide + Dithiothreitol (R03511, EC 1.17.4.4). Catalysed by vitamin-K-epoxide reductase (warfarin-sensitive): VKORC1 (112640131), VKORC1L1 (112646081).
- Phylloquinone => Phylloquinol. Phylloquinone + NADH + H+ <=> Phylloquinol + NAD+ (R03816, EC 1.6.5.2). Catalysed by NAD(P)H dehydrogenase (quinone): NQO1 (112646559).
- Heme => Heme O. Heme + H2O + trans,trans-Farnesyl diphosphate <=> Heme O + Diphosphate (R07411, EC 2.5.1.141). Catalysed by heme o synthase: 112647325.
- Heme O => Heme A. Heme O + H2O + 2 Acceptor <=> Heme A + 2 Reduced acceptor (R07412, EC 1.17.99.9). Catalysed by heme a synthase: COX15 (112672182).
- GTP => 7,8-Dihydroneopterin 3'-triphosphate. GTP + H2O <=> 7,8-Dihydroneopterin 3'-triphosphate + Formate (R00424, EC 3.5.4.16). Catalysed by GTP cyclohydrolase IA: GCH1 (112657354).
- 7,8-Dihydroneopterin 3'-triphosphate => 6-Pyruvoyltetrahydropterin. 7,8-Dihydroneopterin 3'-triphosphate <=> 6-Pyruvoyltetrahydropterin + Triphosphate (R04286, EC 4.2.3.12). Catalysed by 6-pyruvoyltetrahydropterin/6-carboxytetrahydropterin synthase: PTS (112671332).
- 6-Pyruvoyltetrahydropterin => Tetrahydrobiopterin. Tetrahydrobiopterin + 2 NADP+ <=> 6-Pyruvoyltetrahydropterin + 2 NADPH + 2 H+ (R08208, EC 1.1.1.153). Catalysed by sepiapterin reductase: SPR (112664205).
- Menaquinol => 2,3-Epoxymenaquinone. 2,3-Epoxymenaquinone + Gla protein + H2O <=> Menaquinol + Gla protein precursor + CO2 + Oxygen (R09991, EC 4.1.1.90). Catalysed by vitamin K-dependent gamma-carboxylase: GGCX.
- 2,3-Epoxymenaquinone => Menaquinone. 2,3-Epoxymenaquinone + Dithiothreitol <=> Menaquinone + Oxidized dithiothreitol + H2O (R09992, EC 1.17.4.4). Catalysed by vitamin-K-epoxide reductase (warfarin-sensitive): VKORC1, VKORC1L1.
- Menaquinone => Menaquinol. Menaquinone + H+ + NADH <=> Menaquinol + NAD+ (R02964, EC 1.6.5.2). Catalysed by NAD(P)H dehydrogenase (quinone): NQO1.
- NAD+ => NADP+. ATP + NAD+ <=> ADP + NADP+ (R00104, EC 2.7.1.23). Catalysed by NAD+ kinase: NADK (112646990), NADK2 (112652813).
- Dihydrofolate <=> Folate. Dihydrofolate + NAD+ <=> Folate + NADH + H+ (R02235, EC 1.5.1.3). Catalysed by dihydrofolate reductase: 112641868, 112642756, DHFR.
- Folate => Tetrahydrofolate. Tetrahydrofolate + 2 NAD+ <=> Folate + 2 NADH + 2 H+ (R00937, EC 1.5.1.3). Catalysed by dihydrofolate reductase: 112641868, 112642756, DHFR.
- Tetrahydrofolate <=> THF-L-glutamate. ATP + Tetrahydrofolate + L-Glutamate <=> ADP + Orthophosphate + THF-L-glutamate (R00942, EC 6.3.2.17). Catalysed by folylpolyglutamate synthase: FPGS.
- Folate => Tetrahydrofolate. Tetrahydrofolate + 2 NADP+ <=> Folate + 2 NADPH + 2 H+ (R00940, EC 1.5.1.3). Catalysed by dihydrofolate reductase: 112641868, 112642756, DHFR.
- Dihydrofolate <=> Folate. Dihydrofolate + NADP+ <=> Folate + NADPH + H+ (R02236, EC 1.5.1.3). Catalysed by dihydrofolate reductase: 112641868, 112642756, DHFR.
- Enzyme N6-(dihydrolipoyl)lysine <=> Enzyme N6-(lipoyl)lysine. Enzyme N6-(dihydrolipoyl)lysine + NAD+ <=> Enzyme N6-(lipoyl)lysine + NADH + H+ (R07618, EC 1.8.1.4). Catalysed by dihydrolipoyl dehydrogenase: DLD (112661300).
- beta-Carotene => Retinal. beta-Carotene + Oxygen <=> 2 Retinal (R00032, EC 1.13.11.63). Catalysed by beta-carotene 15,15'-dioxygenase: BCO1 (112646713).
- Pyridoxal <=> Pyridoxal phosphate. Pyridoxal phosphate + H2O <=> Pyridoxal + Orthophosphate (R00173, EC 3.1.3.74). Catalysed by pyridoxal phosphatase: PDXP (112668355); pyridoxal phosphate phosphatase PHOSPHO2: PHOSPHO2 (112668064).
- Pyridoxal <=> Pyridoxal phosphate. ATP + Pyridoxal <=> ADP + Pyridoxal phosphate (R00174, EC 2.7.1.35). Catalysed by pyridoxine kinase: PDXK (112669193).
- L-Methionine => S-Adenosyl-L-methionine. Orthophosphate + Diphosphate + S-Adenosyl-L-methionine <=> ATP + L-Methionine + H2O (R00177, EC 2.5.1.6). Catalysed by S-adenosylmethionine synthetase: MAT1A (112651524), MAT2B (112651722), MAT2A (112664314).
- Nicotinate => Nicotinate D-ribonucleotide. Nicotinate D-ribonucleotide + Diphosphate + ADP + Orthophosphate <=> Nicotinate + 5-Phospho-alpha-D-ribose 1-diphosphate + ATP + H2O + H+ (R01724, EC 6.3.4.21). Catalysed by nicotinate phosphoribosyltransferase: NAPRT (112662013).
- Cob(I)alamin => Cobamide coenzyme. ATP + Cob(I)alamin <=> Triphosphate + Cobamide coenzyme (R01492, EC 2.5.1.17). Catalysed by cob(I)alamin adenosyltransferase: MMAB.
- Pyridoxine <=> Pyridoxine phosphate. ATP + Pyridoxine <=> ADP + Pyridoxine phosphate (R01909, EC 2.7.1.35). Catalysed by pyridoxine kinase: PDXK.
- Pyridoxine <=> Pyridoxine phosphate. Pyridoxine + Orthophosphate <=> Pyridoxine phosphate + H2O (R01911, EC 3.1.3.74). Catalysed by pyridoxal phosphatase: PDXP; pyridoxal phosphate phosphatase PHOSPHO2: PHOSPHO2.
- Retinol <=> Retinal. Retinol + NAD+ <=> Retinal + NADH + H+ (R02124, EC 1.1.1.105). Catalysed by 17beta-estradiol 17-dehydrogenase / all-trans-retinol dehydrogenase (NAD+) / 3alpha(17beta)-hydroxysteroid dehydrogenase (NAD+): HSD17B6 (112678001); all-trans-retinol dehydrogenase (NAD+): SDR16C5 (112678474).
- 3-(4-Hydroxyphenyl)pyruvate => Homogentisate. 3-(4-Hydroxyphenyl)pyruvate + Oxygen <=> Homogentisate + CO2 (R02521, EC 1.13.11.27). Catalysed by 4-hydroxyphenylpyruvate dioxygenase: HPD (112676502).
- L-Cysteine => [Enzyme]-S-sulfanylcysteine. [Enzyme]-cysteine + L-Cysteine <=> [Enzyme]-S-sulfanylcysteine + L-Alanine (R07460, EC 2.8.1.7). Catalysed by cysteine desulfurase: NFS1 (112673877).
- Retinol <=> Retinal. Retinol + NADP+ <=> Retinal + NADPH + H+ (R08379, EC 1.1.1.300). Catalysed by short-chain dehydrogenase/reductase 3: DHRS3 (112659809); retinol dehydrogenase 11: RDH11 (112657380); retinol dehydrogenase 12: RDH12 (112657381); retinol dehydrogenase 13: RDH13 (112645007).
- 7,8-Dihydrobiopterin => Tetrahydrobiopterin. Tetrahydrobiopterin + NADP+ <=> 7,8-Dihydrobiopterin + NADPH + H+ (R11765, EC 1.5.1.3). Catalysed by dihydrofolate reductase: 112641868, 112642756, DHFR.
- THF-polyglutamate <=> THF-polyglutamate. ATP + THF-polyglutamate(n) + L-Glutamate <=> ADP + Orthophosphate + THF-polyglutamate(n+1) (R04241, EC 6.3.2.17). Catalysed by folylpolyglutamate synthase: FPGS.
- THF-polyglutamate => Tetrahydrofolate. THF-polyglutamate + (n-1) H2O <=> Tetrahydrofolate + (n-1) L-Glutamate (R04242, EC 3.4.19.9). Catalysed by gamma-glutamyl hydrolase: GGH (112678516).

Modules complete in this genome
- Ubiquinone biosynthesis, eukaryotes, 4-hydroxybenzoate + polyprenyl-PP => ubiquinone (M00128)
- Ascorbate biosynthesis, animals, glucose-1P => ascorbate (M00129)
- Adenine ribonucleotide biosynthesis, IMP => ADP,ATP (M00049)
- Pyrimidine ribonucleotide biosynthesis, UMP => UDP/UTP,CDP/CTP (M00052)
- C1-unit interconversion, eukaryotes (M00141)
- Glutathione biosynthesis, glutamate => glutathione (M00118)
- Coenzyme A biosynthesis, pantothenate => CoA (M00120)
- Heme biosynthesis, animals and fungi, glycine => heme (M00868)
- Tetrahydrobiopterin biosynthesis, GTP => BH4 (M00842)
- Lipoic acid biosynthesis, eukaryotes, octanoyl-ACP => dihydrolipoyl-H (M00882)
- Lipoic acid biosynthesis, animals and bacteria, octanoyl-ACP => dihydrolipoyl-H => dihydrolipoyl-E2 (M00883)
- Molybdenum cofactor biosynthesis, GTP => molybdenum cofactor (M00880)
- NAD biosynthesis, tryptophan => quinolinate => NAD (M00912)
